Cysteine and methionine metabolism in Lacticaseibacillus casei 21/1
Subsystem of Lactobacillus casei 21/1 (Tjmoutinho/Lactobacillus), a genome-scale metabolic model of Lacticaseibacillus casei 21/1. It holds 10 reactions and 12 genes.
The model file names no subsystems; reactions are grouped by the subsystem or pathway that their identifiers have in BiGG, VMH, KEGG or MetaCyc, so a group may be only a fragment of its pathway.

- H2O + 5-Methylthioadenosine <-> Adenine + 5-Methylthio-D-ribose in the cytosol. Methylthioadenosine methylthioribohydrolase (EC 3.2.2.16, 3.2.2.9), encoded by 1051651_._3_._peg_._1330 and 1051651_._3_._peg_._1330.
- H2O + S-Adenosyl-homocysteine <-> Adenine + S-Ribosylhomocysteine in the cytosol. S-Adenosyl-L-homocysteine homocysteinylribohydrolase (EC 3.2.2.9), encoded by 1051651_._3_._peg_._1330 and 1051651_._3_._peg_._1330.
- NAD + 3-Mercaptolactate <-> NADH + H+ + Mercaptopyruvate in the cytosol. 3-Mercaptolactate:NAD+ oxidoreductase (EC 1.1.1.27), encoded by 1051651_._3_._peg_._1352 or 1051651_._3_._peg_._2611 or 1051651_._3_._peg_._2674 or 1051651_._3_._peg_._634.
- H2O + S-Adenosyl-homocysteine <-> Homocysteine + Adenosine in the cytosol. S-Adenosyl-L-homocysteine hydrolase (EC 3.3.1.1), encoded by 1051651_._3_._peg_._2929.
- Homocysteine + 5-Methyltetrahydropteroyltri-L-glutamate <-> L-Methionine + Tetrahydropteroyltri-L-glutamate in the cytosol. 5-Methyltetrahydropteroyltri-L-glutamate:L-homocysteine S-methyltransferase (EC 2.1.1.14), encoded by 1051651_._3_._peg_._622.
- H2O + ATP + L-Methionine -> Phosphate + PPi + S-Adenosyl-L-methionine + H+ in the cytosol. ATP:L-methionine S-adenosyltransferase (EC 2.5.1.6), encoded by 1051651_._3_._peg_._864.
- Homocysteine + 5-Methyltetrahydrofolate -> L-Methionine + Tetrahydrofolate in the cytosol. 5-Methyltetrahydrofolate:L-homocysteine S-methyltransferase (EC 2.1.1.13), no gene assigned.
- Succinyl-CoA + L-Homoserine -> CoA + O-Succinyl-L-homoserine in the cytosol. Succinyl-CoA:L-homoserine O-succinyltransferase (EC 2.3.1.46), encoded by 1051651_._3_._peg_._589.
- H2S + O-Acetyl-L-serine -> Acetate + L-Cysteine in the cytosol. O3-acetyl-L-serine:hydrogen-sulfide 2-amino-2-carboxyethyltransferase (EC 2.5.1.47, 2.5.1.65), encoded by 1051651_._3_._peg_._590.
- H2O + L-Cysteine -> NH3 + Pyruvate + H+ + H2S in the cytosol. L-Cysteine hydrogen-sulfide-lyase (deaminating; pyruvate-forming) (EC 4.1.99.1, 4.4.1.1, 4.4.1.28), encoded by 1051651_._3_._peg_._597 or 1051651_._3_._peg_._891.

Genes: 1051651_._3_._peg_._1330, 1051651_._3_._peg_._590, 1051651_._3_._peg_._622, 1051651_._3_._peg_._597, 1051651_._3_._peg_._891, 1051651_._3_._peg_._864, 1051651_._3_._peg_._1352, 1051651_._3_._peg_._2611, 1051651_._3_._peg_._2674, 1051651_._3_._peg_._634, 1051651_._3_._peg_._2929, 1051651_._3_._peg_._589